One subsystem of Path2Models BMID000000140554, a genome-scale metabolic model of Vibrio fischeri (strain MJ11): 20 reactions and 20 genes.
The model assigns no subsystems; reactions are grouped by the KEGG pathway of their KEGG reaction, so a group may be only a fragment of its pathway. Arrows are two-way because the pipeline did not curate directions.

- beta-D-fructofuranose 6-phosphate(2-) <-> alpha-D-glucose 6-phosphate(2-) in the intracellular. alpha-D-Glucose 6-phosphate ketol-isomerase (EC 5.3.1.9), encoded by VFMJ11_0291.
- alpha-D-glucose 6-phosphate(2-) <-> alpha-D-glucose 1-phosphate(2-) in the intracellular. alpha-D-Glucose 1-phosphate 1,6-phosphomutase (EC 5.4.2.10, 5.4.2.2, 5.4.2.5, 5.4.2.6, 5.4.2.8), encoded by VFMJ11_0854.
- H(+) + diphosphate(3-) + UDP-D-glucose(2-) <-> H(+) + UTP (3-) + alpha-D-glucose 1-phosphate(2-) in the intracellular. UTP:alpha-D-glucose-1-phosphate uridylyltransferase (EC 2.7.7.9), encoded by VFMJ11_0333.
- H2O + UDP-D-glucose(2-) <-> 2 H(+) + UMP(2-) + alpha-D-glucose 1-phosphate(2-) in the intracellular. UDP-glucose glucophosphohydrolase (EC 3.6.1.45, 3.6.1.8, 3.6.1.9), encoded by VFMJ11_2183.
- H(+) + ATP + alpha-D-glucose 1-phosphate(2-) <-> diphosphate(3-) + ADP-D-glucose in the intracellular. ATP:alpha-D-glucose-1-phosphate adenylyltransferase (EC 2.7.7.27), encoded by VFMJ11_A0933.
- linear maltodextrin + ADP <-> ADP-D-glucose + linear maltodextrin in the intracellular. ADP-glucose:1,4-alpha-D-glucan 4-alpha-D-glucosyltransferase (EC 2.4.1.21), encoded by VFMJ11_A0932.
- linear maltodextrin <-> starch in the intracellular. 1,4-alpha-D-Glucan:1,4-alpha-D-glucan 6-alpha-D-(1,4-alpha-D-glucano)-transferase (EC 2.4.1.18), encoded by VFMJ11_A0935.
- starch <-> starch + H2O in the intracellular. 1,4-alpha-D-Glucan glucanohydrolase (EC 3.2.1.1), encoded by VFMJ11_0017 or VFMJ11_1206.
- linear maltodextrin + alpha-D-glucose 1-phosphate(2-) <-> starch + phosphate in the intracellular. 1,4-alpha-D-Glucan:orthophosphate alpha-D-glucosyltransferase (EC 2.4.1.1), encoded by VFMJ11_A0937.
- starch + H2O <-> starch + alpha-D-glucose in the intracellular. 1,4-alpha-D-Glucan glucohydrolase (EC 3.2.1.10, 3.2.1.3), encoded by VFMJ11_A0853.
- alpha,alpha-trehalose <-> starch in the intracellular. R09995, encoded by VFMJ11_A0928.
- H2O + isomaltose <-> D-glucopyranose + alpha-D-glucose in the intracellular. Isomaltose 6-alpha-D-glucanohydrolase (EC 3.2.1.10, 3.2.1.21), encoded by VFMJ11_A0853.
- maltose + H2O <-> 2 alpha-D-glucose in the intracellular. maltose glucohydrolase (EC 3.2.1.20), encoded by VFMJ11_A0936.
- maltose <-> D-glucopyranose + linear maltodextrin in the intracellular. 1,4-alpha-D-Glucan:1,4-alpha-D-glucan 4-alpha-D-glycosyltransferase (EC 2.4.1.25), encoded by VFMJ11_A0936.
- UDP-alpha-D-galacturonate <-> UDP-alpha-D-glucuronate(3-) in the intracellular. UDP-glucuronate 4-epimerase (EC 5.1.3.6), encoded by VFMJ11_0184.
- H2O + UDP-D-glucose(2-) + 2 NAD(+) <-> 3 H(+) + 2 NADH(2-) + UDP-alpha-D-glucuronate(3-) in the intracellular. UDP-glucose:NAD+ 6-oxidoreductase (EC 1.1.1.22), encoded by VFMJ11_0190.
- 2 H(+) + alpha,alpha-trehalose 6-phosphate(2-) + Protein histidine <-> alpha,alpha-trehalose + Protein N(pi)-phospho-L-histidine in the intracellular. R02780 (EC 2.7.1.69), encoded by VFMJ11_2031.
- 2 H(+) + maltose 6'-phosphate(2-) + Protein histidine <-> maltose + Protein N(pi)-phospho-L-histidine in the intracellular. Protein-N(pai)-phosphohistidine:sugar N(pai)-phosphotransferase (EC 2.7.1.69), encoded by VFMJ11_1846 or VFMJ11_2031 or VFMJ11_A0911.
- H2O + Cellulose <-> cellobiose + Cellulose in the intracellular. 1,4-(1,3;1,4)-beta-D-Glucan 4-glucanohydrolase (EC 3.2.1.4, 3.2.1.91), encoded by VFMJ11_A1001.
- UDP + Cellulose <-> UDP-D-glucose(2-) + Cellulose in the intracellular. UDP-glucose:glycogen 4-alpha-D-glucosyltransferase (EC 2.4.1.12), encoded by VFMJ11_A1003.

Genes: VFMJ11_0291, VFMJ11_0854, VFMJ11_0333, VFMJ11_0190, VFMJ11_2183, VFMJ11_A1001, VFMJ11_A1003, VFMJ11_0184, VFMJ11_A0933, VFMJ11_A0935, VFMJ11_0017, VFMJ11_1206, VFMJ11_A0937, VFMJ11_A0936, VFMJ11_A0932, VFMJ11_A0853, VFMJ11_2031, VFMJ11_1846, VFMJ11_A0911, VFMJ11_A0928

Subsystem: Starch and sucrose metabolism